# Styrene degradation - Rhodococcus sp. NJ-530
KEGG pathway rhon00643
Organism: Rhodococcus sp. NJ-530 (Prokaryotes > Bacteria > Actinomycetota > Rhodococcus)
Genes are placed on KEGG's reference pathway by orthology. The organism may not use every step.
Only part of this genome's gene assignments is listed here.
Class: Metabolism > Xenobiotics biodegradation and metabolism

[Reactions]
* Homogentisate => 4-Maleylacetoacetate. Homogentisate + Oxygen <=> 4-Maleylacetoacetate (R02519, EC 1.13.11.5). Catalysed by homogentisate 1,2-dioxygenase: EHW12_23440.
* 4-Fumarylacetoacetate => Fumarate + Acetoacetate. Acetoacetate + Fumarate <=> 4-Fumarylacetoacetate + H2O (R01364, EC 3.7.1.2). Catalysed by fumarylacetoacetase: fahA (EHW12_23450).
* Acrylic acid => Propenoyl-CoA. Acetyl-CoA + Acrylic acid <=> Acetate + Propenoyl-CoA (R05509, EC 2.8.3.12). Catalysed by glutaconate CoA-transferase, subunit B: EHW12_10305.
* Acrylonitrile => Acrylamide. Acrylamide <=> Acrylonitrile + H2O (R05379, EC 4.2.1.84). Catalysed by nitrile hydratase subunit alpha: nthA (EHW12_29500).
* Acrylamide => Acrylic acid. Acrylic acid + Ammonia <=> Acrylamide + H2O (R05551, EC 3.5.1.4). Catalysed by amidase: EHW12_19110.
* Phenylacetonitrile => 2-Phenylacetamide. Phenylacetonitrile + H2O <=> 2-Phenylacetamide (R07854, EC 4.2.1.84). Catalysed by nitrile hydratase subunit alpha: nthA.
* 2-Phenylacetamide => Phenylacetic acid. 2-Phenylacetamide + H2O <=> Phenylacetic acid + Ammonia (R02540, EC 3.5.1.4). Catalysed by amidase: EHW12_19110.
